Nitrogen metabolism - Staphylococcus aureus subsp. aureus SA40 (CA-MRSA)
KEGG pathway saus00910
Organism: Staphylococcus aureus subsp. aureus SA40 (CA-MRSA) (Prokaryotes > Bacteria > Bacilli > Staphylococcus)
Derived from the reference map by orthology, which does not show that the pathway is active here.
Class: Metabolism > Energy metabolism

## Assimilatory nitrate reduction, nitrate => ammonia (module M00531, partly present)
1. Nitrate <=> Nitrite. Nitrite + Acceptor + H2O <=> Nitrate + Reduced acceptor (R00798, EC 1.7.99.-). Catalysed by nitrate reductase / nitrite oxidoreductase, alpha subunit: narG (SA40_2146); nitrate reductase / nitrite oxidoreductase, beta subunit: narH (SA40_2145); nitrate reductase gamma subunit: narI (SA40_2143).
2. Nitrite => Ammonia. Ammonia + 3 NAD+ + 2 H2O <=> Nitrite + 3 NADH + 3 H+ (R00787, EC 1.7.1.4). Catalysed by nitrite reductase [NAD(P)H] small subunit: nasE (SA40_2148); nitrite reductase [NAD(P)H] large subunit: nasD (SA40_2149). Alternatively: Ammonia + 3 NADP+ + 2 H2O <=> Nitrite + 3 NADPH + 3 H+ (R00789, EC 1.7.1.4). Catalysed by nitrite reductase [NAD(P)H] small subunit: nasE; nitrite reductase [NAD(P)H] large subunit: nasD.

## Further reactions
- Nitrate => Nitrite. Nitrate + Hydroquinone <=> Nitrite + Quinone + H2O (R09497, EC 1.7.5.1). Catalysed by nitrate reductase / nitrite oxidoreductase, alpha subunit: narG; nitrate reductase / nitrite oxidoreductase, beta subunit: narH; nitrate reductase gamma subunit: narI.
- Carbamoyl phosphate => Carbamate. ATP + Carbamate <=> ADP + Carbamoyl phosphate (R01395, EC 2.7.2.2). Catalysed by carbamate kinase: SA40_1039, arcC (SA40_2388).
- Ammonia => L-Glutamine. ATP + L-Glutamate + Ammonia <=> ADP + Orthophosphate + L-Glutamine (R00253, EC 6.3.1.2). Catalysed by glutamine synthetase: glnA (SA40_1181).
- L-Glutamate <=> Ammonia. L-Glutamate + NAD+ + H2O <=> 2-Oxoglutarate + Ammonia + NADH + H+ (R00243, EC 1.4.1.2). Catalysed by glutamate dehydrogenase: SA40_0825.
- L-Glutamate <=> Ammonia. L-Glutamate + NADP+ + H2O <=> 2-Oxoglutarate + Ammonia + NADPH + H+ (R00248, EC 1.4.1.13). Catalysed by glutamate synthase (NADPH) large chain: gltA (SA40_0410); glutamate synthase (NADPH) small chain: gltB (SA40_0411).
- L-Glutamine => L-Glutamate. 2 L-Glutamate + NADP+ <=> L-Glutamine + 2-Oxoglutarate + NADPH + H+ (R00114, EC 1.4.1.13). Catalysed by glutamate synthase (NADPH) large chain: gltA; glutamate synthase (NADPH) small chain: gltB.
- 2-Nitropropane => Nitrite. Ethylnitronate + Oxygen + Reduced FMN <=> Acetaldehyde + Nitrite + FMN + H2O (R00025, EC 1.13.12.16). Catalysed by nitronate monooxygenase: SA40_0788.
